One subsystem of I46 (AGStecher/OMM12-Resource), a genome-scale metabolic model of [Clostridium] innocuum: 11 reactions and 3 genes.

- 2-Oxoglutarate + L-Tryptophan <-> L-Glutamate + Indolepyruvate in the cytosol. L-Tryptophan:2-oxoglutarate aminotransferase (EC 2.6.1.1, 2.6.1.57, 2.6.1.27), encoded by QQR28024_1. KEGG R00684; MetaNetX MNXR104947.
- 2-Oxoglutarate + 5-Hydroxy-L-tryptophan <-> L-Glutamate + 5-Hydroxyindolepyruvate in the cytosol. 5-Hydroxy-L-tryptophan:2-oxoglutarate aminotransferase (EC 2.6.1.1, 2.6.1.57, 2.6.1.27), encoded by QQR28024_1. MetaNetX MNXR107675.
- NAD + Indolelactate <-> H+ + NADH + Indolepyruvate in the cytosol. Indolelactate:NAD+ oxidoreductase (EC 1.1.1.110, 1.1.1.222), encoded by QQR26568_1. KEGG R01971; MetaNetX MNXR107253.
- H2O + NAD + p-Hydroxybenzaldehyde <-> 2 H+ + NADH + 4-Hydroxybenzoate in the cytosol. 4-hydroxybenzaldehyde:NAD+ oxidoreductase (EC 1.2.1.28), encoded by QQR27115_1. KEGG R01293; MetaNetX MNXR105209.
- NAD + PLCT <-> H+ + NADH + Phenylpyruvate in the cytosol. Phenyllactate:NAD+ oxidoreductase (EC 1.1.1.110, 1.1.1.222), encoded by QQR26568_1. MetaNetX MNXR106955.
- NADP + PLCT <-> H+ + NADPH + Phenylpyruvate in the cytosol. Phenyllactate:NADP+ oxidoreductase (EC 1.1.1.110, 1.1.1.222), encoded by QQR26568_1. MetaNetX MNXR106956.
- NAD + HPL <-> H+ + NADH + p-hydroxyphenylpyruvate in the cytosol. 4-hydroxyphenyllactate:NAD+ oxidoreductase (EC 1.1.1.110, 1.1.1.222), encoded by QQR26568_1. KEGG R03336; MetaNetX MNXR94842.
- NAD + (R)-3-(4-Hydroxyphenyl)lactate <-> H+ + NADH + p-hydroxyphenylpyruvate in the cytosol. (R)-3-(4-hydroxyphenyl)lactate:NAD+ 2-oxidoreductase (EC 1.1.1.110, 1.1.1.222), encoded by QQR26568_1. KEGG R03337; MetaNetX MNXR108103.
- NADP + HPL <-> H+ + NADPH + p-hydroxyphenylpyruvate in the cytosol. 4-Hydroxyphenyllactate:NADP+ oxidoreductase (EC 1.1.1.110, 1.1.1.222), encoded by QQR26568_1. KEGG R03338; MetaNetX MNXR108104.
- NADP + (R)-3-(4-Hydroxyphenyl)lactate <-> H+ + NADPH + p-hydroxyphenylpyruvate in the cytosol. (R)-3-(4-hydroxyphenyl)lactate:NADP+ 2-oxidoreductase (EC 1.1.1.110, 1.1.1.222), encoded by QQR26568_1. KEGG R03339; MetaNetX MNXR108105.
- H2O + NAD + 3-Hydroxybenzaldehyde <-> 2 H+ + NADH + 3-Hydroxybenzoate in the cytosol. 3-hydroxybenzaldehyde:NAD+ oxidoreductase (EC 1.2.1.28), encoded by QQR27115_1. KEGG R07667; MetaNetX MNXR111262.

Subsystem: 4-hydroxybenzoate biosynthesis I (eukaryotes)